KBase model GCF_001642655.1: Glycine, serine and threonine metabolism
Organism: Clostridium tyrobutyricum
16 reactions and 27 genes.
The model file names no subsystems; reactions are grouped by the subsystem or pathway that their identifiers have in BiGG, VMH, KEGG or MetaCyc, so a group may be only a fragment of its pathway.

1. ATP:L-aspartate 4-phosphotransferase, EC 2.7.2.4
   ATP + L-Aspartate ⇌ ADP + 4-Phospho-L-aspartate  (cytosol)
   Genes: CTK_RS13060 and dapG [CTK_RS08495]

2. L-Aspartate-4-semialdehyde:NADP+ oxidoreductase (phosphorylating), EC 1.2.1.11
   NADPH + H+ + 4-Phospho-L-aspartate → NADP + Phosphate + L-Aspartate4-semialdehyde  (cytosol)
   Genes: CTK_RS12150

3. L-Homoserine:NAD+ oxidoreductase, EC 1.1.1.3
   NAD + L-Homoserine ⇌ NADH + H+ + L-Aspartate4-semialdehyde  (cytosol)
   Genes: CTK_RS09955 and CTK_RS11875

4. L-Homoserine:NADP+ oxidoreductase, EC 1.1.1.3
   NADP + L-Homoserine ⇌ NADPH + H+ + L-Aspartate4-semialdehyde  (cytosol)
   Genes: CTK_RS09955 and CTK_RS11875

5. ATP:(R)-glycerate 3-phosphotransferase, EC 2.7.1.31
   ATP + Glycerate ⇌ ADP + H+ + 3-Phosphoglycerate  (cytosol)
   Genes: CTK_RS03580

6. 3-Phospho-D-glycerate:NAD+ 2-oxidoreductase, EC 1.1.1.95
   NAD + 3-Phosphoglycerate ⇌ NADH + H+ + 3-Phosphonooxypyruvate  (cytosol)
   Genes: CTK_RS01430 and CTK_RS01680 and CTK_RS06085 and CTK_RS00235 and CTK_RS10510

7. Sarcosine:oxygen oxidoreductase (demethylating), EC 1.5.3.1
   H2O + O2 + Sarcosine → H2O2 + Glycine + Formaldehyde  (cytosol)
   Genes: CTK_RS12520 and CTK_RS11350

8. 5,10-Methylenetetrahydrofolate:glycine hydroxymethyltransferase, EC 2.1.2.1
   H2O + Glycine + 5-10-Methylenetetrahydrofolate ⇌ L-Serine + Tetrahydrofolate  (cytosol)
   Genes: glyA [CTK_RS09195]

9. L-serine ammonia-lyase, EC 4.2.1.13, 4.3.1.17, 4.3.1.19
   L-Serine → NH3 + Pyruvate  (cytosol)
   Genes: sdaAB [CTK_RS01065] and sdaAA [CTK_RS01070]

10. L-Serine:pyruvate aminotransferase, EC 2.6.1.51
   Pyruvate + L-Serine ⇌ L-Alanine + Hydroxypyruvate  (cytosol)
   Genes: CTK_RS00230 and CTK_RS00305

11. L-serine hydro-lyase [adding 1-C-(indol-3-yl)glycerol 3-phosphate; L-tryptophan and glyceraldehyde-3-phosphate-forming], EC 4.2.1.20
   L-Serine + Indoleglycerol phosphate → H2O + L-Tryptophan + Glyceraldehyde3-phosphate  (cytosol)
   Genes: trpA [CTK_RS07510] and trpB [CTK_RS07515]

12. ATP:L-homoserine O-phosphotransferase, EC 2.7.1.39
   ATP + L-Homoserine ⇌ ADP + H+ + O-Phospho-L-homoserine  (cytosol)
   Genes: thrB [CTK_RS11870]

13. O-phospho-L-homoserine phosphate-lyase (adding water;L-threonine-forming), EC 4.2.3.1, 4.2.99.2
   H2O + O-Phospho-L-homoserine → Phosphate + L-Threonine  (cytosol)
   Genes: CTK_RS07705 and thrC [CTK_RS04025]

14. L-threonine ammonia-lyase (2-oxobutanoate-forming), EC 4.3.1.19
   L-Threonine → NH3 + 2-Oxobutyrate  (cytosol)
   Genes: ilvA [CTK_RS06555]

15. O-phospho-L-serine phosphohydrolase, EC 3.1.3.3
   H2O + phosphoserine → Phosphate + L-Serine  (cytosol)
   Genes: CTK_RS10410 and CTK_RS07595

16. L-cystathionine cysteine-lyase (deaminating; 2-oxobutanoate-forming), EC 4.4.1.1
   H2O + Cystathionine → NH3 + L-Cysteine + 2-Oxobutyrate  (cytosol)
   Genes: CTK_RS07325

Genes: sdaAB, sdaAA, CTK_RS13060, dapG, CTK_RS03580, glyA, CTK_RS12520, CTK_RS11350, CTK_RS09955, CTK_RS11875, CTK_RS12150, ilvA, CTK_RS00230, CTK_RS00305, thrB, CTK_RS10410, CTK_RS07595, CTK_RS07705, thrC, CTK_RS01430, CTK_RS01680, CTK_RS06085, CTK_RS00235, CTK_RS10510, CTK_RS07325, trpA, trpB